Threonine and Lysine Metabolism in Bacteroides finegoldii DSM 17565
Subsystem of Bacteroides finegoldii DSM 17565 (cgj-tang/MAMBO_MCMC_run), a genome-scale metabolic model of Bacteroides finegoldii DSM 17565. It holds 10 reactions and 10 genes.
The model file names no subsystems; reactions are grouped by the subsystem or pathway that their identifiers have in BiGG, VMH, KEGG or MetaCyc, so a group may be only a fragment of its pathway.

1. L-2-amino-3-oxobutanoate decarboxylation (spontaneous), EC 1.1.1.381
   L-2-amino-3-oxobutanoic acid + H+ => ammonioacetone + CO2  (cytosol)

2. diaminopimelate epimerase, EC 5.1.1.7
   LL-2,6-Diaminoheptanedioate <=> meso-2,6-Diaminoheptanedioate  (cytosol)
   Genes: 483215.6.peg.1730

3. diaminopimelate decarboxylase, EC 4.1.1.20
   meso-2,6-Diaminoheptanedioate + H+ => CO2 + L-lysinium(1+)  (cytosol)
   Genes: 483215.6.peg.241

4. Lysine 2,3-aminomutase (EC 5.4.3.2)
   L-lysinium(1+) <=> (3S)-3,6-Diaminohexanoate  (cytosol)
   Genes: 0000000.0.peg.1094

5. homoserine dehydrogenase (NADPH), EC 1.1.1.3
   L-homoserine + NADP+ <=> L-Aspartate 4-semialdehyde + H+ + NADPH  (cytosol)
   Genes: 483215.6.peg.3424

6. aspartate-semialdehyde dehydrogenase, EC 1.2.1.11
   L-Aspartate 4-semialdehyde + NADP+ + phosphate <=> 4-Phospho-L-aspartate + H+ + NADPH  (cytosol)
   Genes: 483215.6.peg.2842

7. dihydrodipicolinate synthase, EC 4.3.3.7
   L-Aspartate 4-semialdehyde + pyruvate => 2,3-Dihydrodipicolinate + 2 H2O + H+  (cytosol)
   Genes: 483215.6.peg.2143

8. dihydrodipicolinate reductase (NADPH), EC 1.3.1.26
   2,3-Dihydrodipicolinate + H+ + NADPH => NADP+ + 2,3,4,5-Tetrahydrodipicolinate  (cytosol)
   Genes: 483215.6.peg.831

9. homoserine kinase, EC 2.7.1.39
   ATP + L-homoserine => ADP + H+ + O-phosphonato-L-homoserine(2-)  (cytosol)
   Genes: 483215.6.peg.1812 or 483215.6.peg.3423

10. threonine synthase, EC 4.2.3.1
   H2O + O-phosphonato-L-homoserine(2-) => phosphate + L-threonine  (cytosol)
   Genes: 483215.6.peg.3422

Genes: 483215.6.peg.2842, 483215.6.peg.241, 483215.6.peg.1730, 483215.6.peg.831, 483215.6.peg.2143, 483215.6.peg.3424, 483215.6.peg.1812, 483215.6.peg.3423, 0000000.0.peg.1094, 483215.6.peg.3422